One subsystem of Diaphorobacter-nitroreducens (paromita98/RECONSTRUCTION-OF-GENOME-SCALE-METABOLIC-MODEL), a genome-scale metabolic model of Diaphorobacter nitroreducens: 4 reactions.

1. lithocholate dehydrogenase, EC 1.1.1.392
   NADP + Lithocholate <=> H+ + NADPH + 3-Oxo-5beta-cholanate  (cytosol)

2. 3beta-hydroxycholanate 3-dehydrogenase (NADP+) forming isoLCA, EC 1.1.1.393
   NADP + Isolithocholate <=> H+ + NADPH + 3-Oxo-5beta-cholanate  (cytosol)

3. 3alpha-hydroxycholanate dehydrogenase (NADP+) utilizing DCA, EC 1.1.1.392
   NADP + Deoxycholate <=> H+ + NADPH + (5beta,12alpha)-12-hydroxy-3-oxocholan-24-oate  (cytosol)

4. 3beta-hydroxycholanate 3-dehydrogenase (NADP+) forming isoDCA, EC 1.1.1.393
   NADP + 3beta,12alpha-dihydroxy-5beta-cholan-24-oate <=> H+ + NADPH + (5beta,12alpha)-12-hydroxy-3-oxocholan-24-oate  (cytosol)

Subsystem: iso-bile acids biosynthesis II